One subsystem of AGORA2 Escherichia coli P0304777 8, a genome-scale metabolic model of Escherichia coli P0304777 8, version 2.01: 14 reactions and 13 genes.

reaction | equation | compartment | EC | gene rule | PMID
3,4-Dihydroxy-2-butanone-4-phosphate synthase | D-ribulose 5-phosphate(2-) => 3,4-dihydroxy-2-butanone 4-phosphate + Formate + H+ | cytosol | 4.1.99.12 | 1116169.3.3114_6.peg | -
riboflavin synthase | 4-(1-D-Ribitylamino)-5-aminouracil + 3,4-dihydroxy-2-butanone 4-phosphate => 6,7-Dimethyl-8-(1-D-ribityl)lumazine + 2 H2O + phosphate | cytosol | 2.5.1.9 | 1116169.3.390_8.peg | -
riboflavin synthase | 2 6,7-Dimethyl-8-(1-D-ribityl)lumazine => 4-(1-D-Ribitylamino)-5-aminouracil + Riboflavin | cytosol | 2.5.1.9 | 1116169.3.1677_10.peg | -
Riboflavin Kinase | ATP + Riboflavin => ADP + FMN + H+ | cytosol | 2.7.1.26 | 1116169.3.19_19_17.peg | -
FMN Adenylyltransferase | ATP + FMN + H+ => FAD + Diphosphate | cytosol | 2.7.7.2 | 1116169.3.19_19_17.peg | -
FMN reductase | FMN + H+ + NADH => Reduced FMN + NAD+ | cytosol | 1.5.1.29 | ECP03047778_RS04845 | -
diaminohydroxyphosphoribosylaminopryrimidine deaminase (25drapp) | 2,5-Diamino-6-(ribosylamino)-4-(3H)-pyrimidinone 5-phosphate + H2O + H+ => 5-Amino-6-(5-phosphoribosylamino)uracil + Ammonium | cytosol | 3.5.4.26 | 1116169.3.389_2_5.peg | -
5-amino-6-(5-phosphoribosylamino)uracil reductase | 5-Amino-6-(5-phosphoribosylamino)uracil + H+ + NADPH => 5-Amino-6-(5-phosphoribitylamino)uracil + NADP+ | cytosol | 1.1.1.193 | 1116169.3.389_2_5.peg | -
pyrimidine phosphatase | 5-Amino-6-(5-phosphoribitylamino)uracil + H2O => 4-(1-D-Ribitylamino)-5-aminouracil + phosphate | cytosol | 3.1.3.- | - | -
Ferroxidase | 4 Fe2+ + 4 H+ + O2 => 4 Fe3+ + 2 H2O | cytosol | 1.16.3.1 | ECP03047778_RS04160 | -
GTP cyclohydrolase II | GTP + 3 H2O => 2,5-Diamino-6-hydroxy-4-(5-phosphoribosylamino)-pyrimidine + Formate + 2 H+ + Diphosphate | cytosol | 3.5.4.25 | 1116169.3.1325.peg | -
diaminohydroxyphosphoribosylaminopyrimidine deaminase | 2,5-Diamino-6-hydroxy-4-(5-phosphoribosylamino)-pyrimidine + H2O + H+ => 5-Amino-6-(5-phosphoribosylamino)uracil + Ammonium | cytosol | 3.5.4.26 | ECP03047778_RS01960 and ECP03047778_RS01960 | -
GTP diphosphokinase | ATP + GTP => AMP + Guanosine 3-diphosphate 5-triphosphate + H+ | cytosol | 2.7.6.5 | ECP03047778_RS14470 or ECP03047778_RS19145 | -
5-Nucleotidase (dTMP) | H2O + NMN => phosphate + N-Ribosylnicotinamide | cytosol | 3.1.3.35, 3.1.3.5, 3.1.3.89 | ECP03047778_RS02295 or ECP03047778_RS21430 | -

Genes: 1116169.3.389_2_5.peg, 1116169.3.3114_6.peg, ECP03047778_RS01960, ECP03047778_RS04160, 1116169.3.19_19_17.peg, ECP03047778_RS04845, 1116169.3.1325.peg, ECP03047778_RS14470, ECP03047778_RS19145, ECP03047778_RS02295, ECP03047778_RS21430, 1116169.3.390_8.peg, 1116169.3.1677_10.peg

Subsystem: Vitamin B2 metabolism